pyrimidine conversions in Bacillus subtilis subsp. subtilis str. 168
Subsystem of Bacillus_subtilis_subsp._subtilis_str._168_SEED_model (yw595/SEED), a genome-scale metabolic model of Bacillus subtilis subsp. subtilis str. 168. It holds 26 reactions and 17 genes.

reaction | equation | compartment | EC | gene rule | PMID
rxn00364: ATP:CMP phosphotransferase | ATP + CMP ⇌ ADP + CDP | cytosol | 2.7.4.14, 2.7.4.25 | peg.2293 | -
rxn00409: ATP:nucleoside-diphosphate phosphatransferase | ATP + CDP ⇌ ADP + CTP | cytosol | 2.7.4.6 | peg.2277 | -
rxn00410: UTP:ammonia ligase(ADP-forming) | ATP + NH3 + UTP ⇌ ADP + Phosphate + CTP + 2 H+ | cytosol | 6.3.4.2 | peg.3722 | -
rxn02522: 2',3'-Cyclic UMP 3'-nucleotidohydrolase | H2O + 2',3'-Cyclic UMP → 3'-UMP | cytosol | 3.1.4.16 | peg.784 | -
rxn00515: ATP:nucleoside-diphosphate phosphatransferase | ATP + IDP ⇌ ADP + ITP | cytosol | 2.7.4.6 | peg.2277 | -
rxn01218: 2'-Deoxycytidine 5'-monophosphate phosphohydrolase | H2O + dCMP → Phosphate + H+ + Deoxycytidine | cytosol | 3.1.3.5 | (peg.3243) or (peg.784) | -
rxn01800: Deoxycytidine aminohydrolase | H2O + H+ + Deoxycytidine → NH3 + Deoxyuridine | cytosol | 3.5.4.5 | peg.2533 | -
rxn01518: ATP:deoxyuridine 5'-phosphotransferase | ATP + Deoxyuridine ⇌ ADP + dUMP | cytosol | 2.7.1.21 | peg.3713 | -
rxn01520: 5,10-Methylenetetrahydrofolate:dUMP C-methyltransferase | 5-10-Methylenetetrahydrofolate + dUMP → dTMP + Dihydrofolate | cytosol | 2.1.1.45 | (peg.1772) or (peg.2188) | -
rxn01513: ATP:dTMP phosphotransferase | ATP + dTMP ⇌ ADP + dTDP | cytosol | 2.7.4.9 | peg.28 | -
rxn01512: ATP:nucleoside-diphosphate phosphatransferase | ATP + dTDP ⇌ ADP + TTP | cytosol | 2.7.4.6 | peg.2277 | -
rxn01143: ATP:thymidine 5'-phosphotransferase | ATP + Thymidine ⇌ ADP + dTMP | cytosol | 2.7.1.21 | peg.3713 | -
rxn01145: Thymidylate 5'-phosphohydrolase | H2O + dTMP → Phosphate + H+ + Thymidine | cytosol | 3.1.3.5 | (peg.3243) or (peg.784) | -
rxn01799: deoxyuridine:orthophosphate 2-deoxy-D-ribosyltransferase | Phosphate + H+ + Deoxyuridine ⇌ Uracil + deoxyribose-1-phosphate | cytosol | 2.4.2.1 | (peg.1967) or (peg.2354) or (peg.3945) | -
rxn00711: UMP:pyrophosphate phosphoribosyltransferase | Uracil + PRPP → PPi + UMP | cytosol | 2.4.2.9 | peg.1549 | -
rxn00708: Uridine 5'-monophosphate phosphohydrolase | H2O + UMP → Phosphate + H+ + Uridine | cytosol | 3.1.3.5 | (peg.3243) or (peg.784) | -
rxn01678: ATP:nucleoside-diphosphate phosphatransferase | ATP + dUDP ⇌ ADP + dUTP | cytosol | 2.7.4.6 | peg.2277 | -
rxn02762: 2',3'-Cyclic CMP 3'-nucleotidohydrolase | H2O + 2',3'-Cyclic CMP → 3'-CMP | cytosol | 3.1.4.16 | peg.784 | -
rxn00117: ATP:nucleoside-diphosphate phosphatransferase | ATP + UDP ⇌ ADP + UTP | cytosol | 2.7.4.6 | peg.2277 | -
rxn00412: UTP:ammonia ligase(ADP-forming) | H2O + ATP + L-Glutamine + UTP → ADP + Phosphate + L-Glutamate + CTP + 2 H+ | cytosol | 6.3.4.2 | peg.3722 | -
rxn05289: TRDR | NADPH + H+ + trdox ⇌ NADP + trdrd | cytosol | 1.8.1.9 | (peg.3217) or (peg.328) or (peg.3485) | -
rxn01219: ATP:CMP phosphotransferase | ATP + dCMP ⇌ ADP + dCDP | cytosol | 2.7.4.14, 2.7.4.25 | peg.2293 | -
rxn01673: ATP:nucleoside-diphosphate phosphatransferase | ATP + dCDP ⇌ ADP + dCTP | cytosol | 2.7.4.6 | peg.2277 | -
rxn00363: Cytidine-5'-monophosphate phosphohydrolase | H2O + CMP → Phosphate + H+ + Cytidine | cytosol | 3.1.3.5 | (peg.3243) or (peg.784) | -
rxn01648: Cytidine:orthophosphate alpha-D-ribosyltransferase | Phosphate + H+ + Cytidine ⇌ Cytosine + Ribose 1-phosphate | cytosol | 2.4.2.2 | peg.3945 | -
rxn01368: Cytidine aminohydrolase | H2O + H+ + Cytidine → NH3 + Uridine | cytosol | 3.5.4.5 | peg.2533 | -